Gut microbiome atlas model msp_0391: Pantothenate and CoA biosynthesis
Organism: Oscillibacter sp. CAG:155 (metagenomic species pangenome msp_0391)
10 reactions.
The model file names no subsystems; reactions are grouped by the subsystem or pathway that their identifiers have in BiGG, VMH, KEGG or MetaCyc, so a group may be only a fragment of its pathway.

1. 2-Acetolactate pyruvate-lyase (carboxylating), EC 2.2.1.6, 4.1.3.18
   2 Pyruvate + H+ -> CO2 + ALCTT  (cytosol)

2. 2,3-Dihydroxy-3-methylbutanoate hydro-lyase, EC 4.2.1.9
   2,3-Dihydroxy-isovalerate -> H2O + 3-Methyl-2-oxobutanoate  (cytosol)

3. (R)-Pantoate:NADP+ 2-oxidoreductase, EC 1.1.1.169
   NADPH + H+ + 2-Dehydropantoate -> NADP + Pantoate  (cytosol)

4. ATP:pantothenate 4'-phosphotransferase, EC 2.7.1.33, 2.7.1.34
   ATP + Pantetheine -> ADP + Phosphopantetheine  (cytosol)

5. ATP:pantetheine-4'-phosphate adenylyltransferase, EC 2.7.7.3
   ATP + Phosphopantetheine <-> PPi + Dephospho-CoA  (cytosol)

6. ATP:dephospho-CoA 3'-phosphotransferase, EC 2.7.1.24
   ATP + Dephospho-CoA -> ADP + CoA  (cytosol)

7. ATP:pantothenate 4'-phosphotransferase, EC 2.7.1.33
   ATP + N-Pantothenoylcysteine <-> ADP + (R)-4'-Phosphopantothenoyl-L-cysteine  (cytosol)

8. N-[(R)-4'-Phosphopantothenoyl]-L-cysteine carboxy-lyase, EC 4.1.1.36
   H+ + (R)-4'-Phosphopantothenoyl-L-cysteine -> CO2 + Phosphopantetheine  (cytosol)

9. CoA:apo-[acyl-carrier-protein] pantetheinephosphotransferase, EC 2.7.8.7
   CoA + apo-ACP -> Adenosine 3-5-bisphosphate + ACP  (cytosol)

10. ATP:pantothenate 4'-phosphotransferase, EC 2.7.1.33
   ATP + PAN -> ADP + 4-phosphopantothenate  (cytosol)